dTDP-N-acetylviosamine biosynthesis in an organism or community that the file does not name
Subsystem of A_muciniphila_BAA835 (cumbof/muODE), a genome-scale metabolic model of an organism or community that the file does not name. It holds 3 reactions and 2 genes.

1. dTTP:alpha-D-glucose-1-phosphate thymidylyltransferase (rxn01675_c0), EC 2.7.7.24
   Glucose-1-phosphate + TTP <-> PPi + dTDPglucose  (cytosol)
   Genes: NC_010655_1_209

2. dTDPglucose 4,6-hydro-lyase (rxn01997_c0), EC 4.2.1.46
   dTDPglucose -> H2O + dTDP-4-oxo-6-deoxy-D-glucose  (cytosol)
   Genes: NC_010655_1_210

3. dTDP-4-amino-4,6-dideoxy-D-galactose:2-oxoglutarate aminotransferase (rxn03066_c0), EC 2.6.1.59
   2-Oxoglutarate + dTDP-4-amino-4,6-dideoxy-D-galactose <-> L-Glutamate + dTDP-4-oxo-6-deoxy-D-glucose  (cytosol)

Genes: NC_010655_1_209, NC_010655_1_210